One subsystem of 1282.4634 (emmamglass/PATHGENN), a genome-scale metabolic model of Staphylococcus epidermidis: 5 reactions and 9 genes.
The model file names no subsystems; reactions are grouped by the subsystem or pathway that their identifiers have in BiGG, VMH, KEGG or MetaCyc, so a group may be only a fragment of its pathway.
Identifiers like ser:SERP0095 are KEGG genes, often of other species, which seem to stand in for this genome's matching genes.

reaction | equation | compartment | EC | gene rule | PMID
L-Homocysteine Hydrogen-Sulfide-Lyase (Deaminating; 2-Oxobutanoate-Forming) | H2O + Homocysteine -> NH3 + H+ + 2-Oxobutyrate + H2S | cytosol | 4.4.1.2 | ser:SERP0095 | -
alkanesulfonate, reduced-FMN:oxygen oxidoreductase | Alkanesulfonate + FMNH2 + O2 <-> H2O + FMN + Sulfite + RCHO | cytosol | 1.14.14.5 | ava:Ava_2443 or pam:PANA_1376 or bbt:BBta_4737 | -
Phosphoadenylyl-Sulfate Reductase (Thioredoxin) | 3-phosphoadenylylsulfate + trdrd <-> Adenosine 3-5-bisphosphate + H+ + Sulfite + trdox | cytosol | 1.8.4.8 | sep:SE2181 | -
thiosulfate:6-decylubiquinone oxidoreductase | Decylubiquinone + 2 H2S2O3 <-> Decylubiquinol + Tetrathionate | cytosol | 1.8.5.2 | ser:SERP0366 | -
3'-Phospho-5'-Adenylyl Sulfate 3'-Phosphohydrolase | H2O + 3-phosphoadenylylsulfate -> Phosphate + APS | cytosol | 3.1.3.7 | aae:aq_1630 or pca:Pcar_1558 or sep:SE1379 | -

Subsystem: Sulfur metabolism